Protein Acetylation and Deacetylation in Bacteria|Methylcitrate cycle|Ketoisovalerate oxidoreductase|Pyruvate metabolism II: acetyl-CoA, acetogenesis from pyruvate in an organism or community that the file does not name
Subsystem of TBepimetabat2973Balanced (celawson87/reverseEcology), a genome-scale metabolic model of an organism or community that the file does not name. It holds 3 reactions and 1 gene.

reaction | equation | compartment | EC | gene rule | PMID
Acetate:CoA ligase (AMP-forming) | H+ + CoA + ATP + Acetate ⇌ Acetyl-CoA + PPi + AMP | cytoplasm | 6.2.1.1 | kb|g.236053.CDS.55 | -
Propanoate:CoA ligase (AMP-forming) | H+ + ATP + Propionate → PPi + Propionyladenylate | cytoplasm | 6.2.1.1, 6.2.1.17 | kb|g.236053.CDS.55 | -
Propinol adenylate:CoA ligase (AMP-forming) | CoA + Propionyladenylate → Propionyl-CoA + AMP | cytoplasm | 6.2.1.1, 6.2.1.17 | kb|g.236053.CDS.55 | -